Valine, leucine and isoleucine degradation in Lactobacillus helveticus
Subsystem of Lactobacillus helveticus strain UC1156 (Tjmoutinho/Lactobacillus), a genome-scale metabolic model of Lactobacillus helveticus. It holds 4 reactions and 2 genes.
The model file names no subsystems; reactions are grouped by the subsystem or pathway that their identifiers have in BiGG, VMH, KEGG or MetaCyc, so a group may be only a fragment of its pathway.

1. L-Isoleucine:2-oxoglutarate aminotransferase (rxn01575_c), EC 2.6.1.42
   2-Oxoglutarate + L-Isoleucine <-> L-Glutamate + 3MOP  (cytosol)
   Genes: 1587__SBML_DOTVSBML_DOT__peg_._1905

2. L-Valine:2-oxoglutarate aminotransferase (rxn00903_c), EC 2.6.1.42, 2.6.1.6
   2-Oxoglutarate + L-Valine <-> L-Glutamate + 3-Methyl-2-oxobutanoate  (cytosol)
   Genes: 1587__SBML_DOTVSBML_DOT__peg_._1905

3. L-Leucine:2-oxoglutarate aminotransferase (rxn00806_c), EC 2.6.1.42, 2.6.1.6, 2.6.1.67
   2-Oxoglutarate + L-Leucine <-> L-Glutamate + 4MOP  (cytosol)
   Genes: 1587__SBML_DOTVSBML_DOT__peg_._1905

4. acetyl-CoA:propanoyl-CoA 2-C-acetyltransferase (rxn00676_c), EC 2.3.1.16, 2.3.1.9
   Acetyl-CoA + Propionyl-CoA <-> CoA + 2-Methylacetoacetyl-CoA  (cytosol)
   Genes: 1587__SBML_DOTVSBML_DOT__peg_._1095